One subsystem of Model Exported from COBRA Toolbox (emilpaulitz/PCM), a genome-scale metabolic model of Arabidopsis thaliana: 10 reactions and 9 genes.

reaction | equation | compartment | EC | gene rule | PMID
Gln synthetase | Adenosine 5-triphosphate + Glutamate + Ammonia + 1.52218 prot_Q8GXW5 → Adenosine 5-diphosphate + Orthophosphate + Glutamine + H+, proton | chloroplast | 6.3.1.2 | GLN1;5 [At1g48470] | -
L-glutamate:ferredoxin oxidoreductase (transaminating) | alpha-Ketoglutarate, 2-Oxoglutarate + Glutamine + 2 H+, proton + 2 Reduced ferredoxin + 0.360406 prot_Q9T0P4 → 2 Glutamate + 2 Oxidized ferredoxin | chloroplast | 1.4.7.1 | GLU2 [At2g41220] | -
Gln synthetase | Adenosine 5-triphosphate + Glutamate + Ammonia + 1.53392 prot_Q8LCE1 → Adenosine 5-diphosphate + Orthophosphate + Glutamine + H+, proton | chloroplast | 6.3.1.2 | GSR2 [At1g66200] | -
L-glutamate:ferredoxin oxidoreductase (transaminating) | alpha-Ketoglutarate, 2-Oxoglutarate + Glutamine + 2 H+, proton + 2 Reduced ferredoxin + 0.358378 prot_Q9ZNZ7 → 2 Glutamate + 2 Oxidized ferredoxin | chloroplast | 1.4.7.1 | GLU1 [At5g04140] | -
Gln synthetase | Adenosine 5-triphosphate + Glutamate + Ammonia + 1.50998 prot_Q9LVI8 → Adenosine 5-diphosphate + Orthophosphate + Glutamine + H+, proton | chloroplast | 6.3.1.2 | GLN1.3 [At3g17820] | -
L-glutamate:ferredoxin oxidoreductase (transaminating) | alpha-Ketoglutarate, 2-Oxoglutarate + Glutamine + 2 H+, proton + 2 Reduced ferredoxin + 0.490468 prot_Q9LV03 → 2 Glutamate + 2 Oxidized ferredoxin | chloroplast | 1.4.7.1 | GLT1 [At5g53460] | -
Gln synthetase | Adenosine 5-triphosphate + Glutamate + Ammonia + 1.52531 prot_Q9FMD9 → Adenosine 5-diphosphate + Orthophosphate + Glutamine + H+, proton | chloroplast | 6.3.1.2 | GLN1;4 [At5g16570] | -
L-glutamate:NAD+ oxidoreductase (transaminating) | Nicotinamide adenine dinucleotide - reduced + alpha-Ketoglutarate, 2-Oxoglutarate + Glutamine + H+, proton + 0.959917 prot_Q9LV03 → 2 Glutamate + Nicotinamide adenine dinucleotide | chloroplast | 1.4.1.14 | GLT1 [At5g53460] | -
Gln synthetase | Adenosine 5-triphosphate + Glutamate + Ammonia + 1.85489 prot_Q43127 → Adenosine 5-diphosphate + Orthophosphate + Glutamine + H+, proton | chloroplast | 6.3.1.2 | GS2 [At5g35630] | -
Gln synthetase | Adenosine 5-triphosphate + Glutamate + Ammonia + 1.53032 prot_Q56WN1 → Adenosine 5-diphosphate + Orthophosphate + Glutamine + H+, proton | chloroplast | 6.3.1.2 | GSR 1 [At5g37600] | -

Subsystem: MetaCyc:Inorganic Nitrogen Assimilation